# alpha-Linolenic acid metabolism - Coxiella burnetii RSA 493
KEGG pathway cbu00592
Organism: Coxiella burnetii RSA 493 (Prokaryotes > Bacteria > other Gammaproteobacteria > Coxiella)
Derived from the reference map by orthology, which does not show that the pathway is active here.
Class: Metabolism > Lipid metabolism

## Reactions
- Phosphatidylcholine => (9Z,12Z,15Z)-Octadecatrienoic acid. Phosphatidylcholine + H2O <=> 1-Acyl-sn-glycero-3-phosphocholine + (9Z,12Z,15Z)-Octadecatrienoic acid (R07859, EC 3.1.1.4). Catalysed by phospholipase A1/A2: CBU_0489.
- Phosphatidylcholine => (9Z,12Z,15Z)-Octadecatrienoic acid. Phosphatidylcholine + H2O <=> 2-Acyl-sn-glycero-3-phosphocholine + (9Z,12Z,15Z)-Octadecatrienoic acid (R07860, EC 3.1.1.32). Catalysed by phospholipase A1/A2: CBU_0489.
